Eubacterium biforme DSM 3989 (cgj-tang/MAMBO_MCMC_run): genome-scale metabolic model of Holdemanella biformis DSM 3989
File Holdemanella_0.xml in the GitHub repository cgj-tang/MAMBO_MCMC_run.

The model has 830 reactions, 821 metabolites and 576 genes. Metabolites by compartment: cytosol 723, extracellular 98.
The model file names no subsystems; reactions are grouped by the subsystem or pathway that their identifiers have in BiGG, VMH, KEGG or MetaCyc, so a group may be only a fragment of its pathway.

Subsystems (reactions, genes):
- Glycerophospholipid metabolism: 104, 9
- Exchange and demand reactions: 98, 0
- Nucleotide Salvage Pathway: 57, 26
- Transport, extracellular: 52, 31
- Transport: 50, 69
- Cofactor and Prosthetic Group Biosynthesis: 44, 40
- Alternate Carbon Metabolism: 31, 37
- Cell Envelope Biosynthesis: 25, 22
- Fatty acid synthesis: 25, 3
- Cell wall biosynthesis: 25, 9
- Purine and Pyrimidine Biosynthesis: 21, 25
- Glycolysis / Gluconeogenesis: 19, 22
- Peptide metabolism: 15, 5
- Membrane Lipid Metabolism: 14, 3
- Tyrosine, Tryptophan, and Phenylalanine Metabolism: 13, 14
- Reactions with no subsystem: 12, 13
- Histidine metabolism: 12, 14
- Nucleotide interconversion: 10, 6
- Pentose phosphate pathway: 10, 17
- Pyruvate metabolism: 8, 17
- Arginine and proline metabolism: 8, 13
- Butanoate metabolism: 7, 3
- Alanine and Aspartate Metabolism: 7, 12
- Threonine and Lysine Metabolism: 7, 7
- Folate Metabolism: 7, 5
- Exchange/demand reaction: 7, 113
- Citric Acid Cycle: 6, 5
- Purine catabolism: 5, 3
- Valine, leucine, and isoleucine metabolism: 5, 2
- Methionine and cysteine metabolism: 5, 5
- Methionine Metabolism: 5, 7
- NAD Metabolism: 5, 6
- Terpenoid backbone biosynthesis: 5, 3
- Glycine, serine, alanine, and threonine metabolism: 4, 7
- Fatty acid activation: 4, 1
- Glutamate metabolism: 4, 8
- Peptidoglycan Metabolism: 4, 3
- Glutathione metabolism: 3, 1
- Galactose metabolism: 3, 3
- Lysine metabolism: 3, 0
- Nucleotide Metabolism: 3, 3
- Cysteine Metabolism: 3, 6
- Oxidative Phosphorylation: 3, 3
- Glyoxylate and dicarboxylate metabolism: 3, 4
- Methane metabolism: 2, 2
- Pentose and glucuronate interconversions: 2, 2
- beta-Alanine metabolism: 2, 1
- Thiamine metabolism: 2, 2
- Purine metabolism: 2, 1
- ATP-driven transport: 2, 0
- Respiration: 2, 15
- Nitrogen metabolism: 2, 0
- Pyrimidine metabolism: 2, 2
- Riboflavin metabolism: 2, 2
- Teichoic acid biosynthesis: 2, 2
- Purine synthesis: 2, 2
- Starch and sucrose metabolism: 2, 2
- Valine, leucine and isoleucine degradation: 2, 3
- Amino acids and related molecules: 2, 2
- Anaplerotic Reactions: 2, 2
- Ubiquinone and other terpenoid-quinone biosynthesis: 2, 2
- Pyrimidine synthesis: 2, 1
- Glycine and Serine Metabolism: 2, 1
- Lipopolysaccharide biosynthesis: 2, 3
- Energy Production and Conversion: 1, 1
- Lipids: 1, 1
- Stickland Reaction: 1, 1
- Vitamin B6 metabolism: 1, 0
- Transport, Inner Membrane: 1, 7
- Fatty Acid Degradation: 1, 1
- Fructose and mannose metabolism: 1, 1
- Cholesterol metabolism: 1, 1
- Glycogen and sucrose metabolism: 1, 1
- Peptidoglycan biosynthesis: 1, 1
- Alternate Carbon and Nitrogen source, Dipeptide Metabolism: 1, 5
- Lipopolysaccharide Biosynthesis / Recycling: 1, 1
- Citrate cycle (TCA cycle): 1, 1
- Phenylalanine metabolism: 1, 1
- Tyrosine metabolism: 1, 1
- Chloroalkane and chloroalkene degradation: 1, 0
- Nucleotides and nucleic acids: 1, 1
- Nicotinate and nicotinamide metabolism: 1, 1
- Vitamin B2 metabolism: 1, 2
- Central Metabolism: 1, 1
- CoA Biosynthesis: 1, 1
- COA SYNTHESIS: 1, 1
- Selenoamino acid metabolism: 1, 1
- Naphthalene degradation: 1, 1
- Cofactor and Prosthetic Group Metabolism: 1, 1
- Sulfur metabolism: 1, 1
- Aminosugars metabolism: 1, 3
- Aminosugar metabolism: 1, 1
- Pyrimidine catabolism: 1, 1

Biomass reaction biomass0: 0.0078094 acyl carrier protein + 0.092476 Peptidoglycan polymer (n subunits) + 0.50006 L-alanine + 0.0078094 S-Adenosyl-L-methionine + 0.28827 L-argininium(1+) + 0.23468 L-asparagine + 0.23468 L-aspartate(1-) + 40.1701 ATP + 0.0078094 calcium(2+) + 0.0078094 Chloride + 0.0078094 Coenzyme A + 0.0078094 Co2+ + 0.12988 CTP + 0.0078094 Cu2+ + 0.08898 L-cysteine + 0.011747 dATP + 0.011747 dCTP + 0.011747 dGTP + DNA replication + 0.011747 dTTP + 0.0078094 Flavin adenine dinucleotide oxidized + 0.0078094 Fe2+ + 0.0078094 Fe3+ + 0.25601 L-glutamine + 0.25601 L-glutamate(1-) + 0.5958 Glycine + 0.2091 GTP + 34.7965 Water + 0.092623 L-histidine + 0.28255 L-isoleucine + 0.0078094 potassium + 0.43866 L-leucine + 0.33355 L-lysinium(1+) + 0.14934 L-methionine + 0.0078094 magnesium + 0.0078094 Mn2+ + 0.0078094 Nicotinamide adenine dinucleotide + 0.0078094 Nicotinamide adenine dinucleotide phosphate + 0.18056 L-phenylalanine + 0.21543 L-proline + Protein biosynthesis + 0.0078094 Pyridoxal 5'-phosphate + 0.0078094 Riboflavin + RNA transcription + 0.2097 L-serine + 0.0078094 sulfate + 0.24665 L-threonine + 0.055157 L-tryptophan + 0.13425 L-tyrosine + 0.092476 Undecaprenyl diphosphate + 0.14027 UTP + 0.4116 L-valine + 0.0078094 Zinc => 0.092476 Peptidoglycan polymer (n-1 subunits) + 40 ADP + 0.0078094 apoprotein + Produced biomass + 40 proton + 39.9922 hydrogenphosphate + 0.6024 Diphosphate